Cardiolipin Biosynthesis CL(i-13:0/i-16:0/i-15:0/i-13:0) (SMP0058354, PW059279)

Organism: Homo sapiens
Category: Disease

Description
Cardiolipin (CL) is an important component of the inner mitochondrial membrane where it constitutes about 20% of the total lipid composition. It is essential for the optimal function of numerous enzymes that are involved in mitochondrial energy metabolism. (Wikipedia) Cardiolipin biosynthesis occurs mainly in the mitochondria, but there also exists an alternative synthesis route for CDP-diacylglycerol that takes place in the endoplasmic reticulum. This second route may supplement this pathway. All membrane-localized enzymes are coloured dark green in the image. First, dihydroxyacetone phosphate (or glycerone phosphate) from glycolysis is used by the cytosolic enzyme glycerol-3-phosphate dehydrogenase [NAD(+)] to synthesize sn-glycerol 3-phosphate. Second, the mitochondrial outer membrane enzyme glycerol-3-phosphate acyltransferase esterifies an acyl-group to the sn-1 position of sn-glycerol 3-phosphate to form 1-acyl-sn-glycerol 3-phosphate (lysophosphatidic acid or LPA). Third, the enzyme 1-acyl-sn-glycerol-3-phosphate acyltransferase converts LPA into phosphatidic acid (PA or 1,2-diacyl-sn-glycerol 3-phosphate) by esterifying an acyl-group to the sn-2 position of the glycerol backbone. PA is then transferred to the inner mitochondrial membrane to continue cardiolipin synthesis. Fourth, magnesium-dependent phosphatidate cytidylyltransferase catalyzes the conversion of PA into CDP-diacylglycerol. Fifth, CDP-diacylglycerol--glycerol-3-phosphate 3-phosphatidyltransferase synthesizes phosphatidylglycerophosphate (PGP). Sixth, phosphatidylglycerophosphatase and protein-tyrosine phosphatase dephosphorylates PGP to form phosphatidylglycerol (PG). Last, cardiolipin synthase catalyzes the synthesis of cardiolipin by transferring a phosphatidyl group from a second CDP-diacylglycerol to PG. It requires a divalent metal cation cofactor. Newly synthesized cardiolipins undergo remodeling, a process carried out by the enzyme tafazzin. A mutated tafazzin gene disrupts this post-synthetic remodeling and causes Barth syndrome (BTHS), an X-linked human disease (PMID: 16973164). BTHS patients seem to lack acyl specificity and consequently, many potential cardiolipin species can exist (PMID: 16226238).

Proteins
Phosphatidate cytidylyltransferase 2 (CDS2, O95674); Cardiolipin synthase (CRLS1, Q9UJA2); CDP-diacylglycerol--glycerol-3-phosphate 3-phosphatidyltransferase, mitochondrial (PGS1, Q32NB8); Glycerol-3-phosphate acyltransferase 1, mitochondrial (GPAM, Q9HCL2); Glycerol-3-phosphate dehydrogenase [NAD(+)], cytoplasmic (GPD1, P21695); Phosphatidylglycerophosphatase and protein-tyrosine phosphatase 1 (PTPMT1, Q8WUK0); 1-acyl-sn-glycerol-3-phosphate acyltransferase epsilon (AGPAT5, Q9NUQ2)

Metabolites
CDP-DG(i-13:0/i-16:0); CDP-DG(i-15:0/i-13:0); CL(i-13:0/i-16:0/i-15:0/i-13:0); Coenzyme A; Cytidine monophosphate; Cytidine triphosphate; Dihydroxyacetone phosphate; Glycerol 3-phosphate; Hydrogen Ion; Isohexadecanoyl-CoA; Isotridecanoyl-CoA; LPA(i-13:0/0:0); NAD; NADH; PA(i-13:0/i-16:0); PG(i-13:0/i-16:0); PGP(i-13:0/i-16:0); Phosphate; Pyrophosphate; Water

Reactions and transport
1. NADH + Dihydroxyacetone phosphate + Hydrogen Ion => NAD + Glycerol 3-phosphate; catalyst: Glycerol-3-phosphate dehydrogenase [NAD(+)], cytoplasmic (GPD1)
2. Isotridecanoyl-CoA + Glycerol 3-phosphate => Coenzyme A + LPA(i-13:0/0:0); catalyst: Glycerol-3-phosphate acyltransferase 1, mitochondrial (GPAM)
3. LPA(i-13:0/0:0) + Isohexadecanoyl-CoA => Coenzyme A + PA(i-13:0/i-16:0); catalyst: 1-acyl-sn-glycerol-3-phosphate acyltransferase epsilon (AGPAT5)
4. PA(i-13:0/i-16:0) + Cytidine triphosphate => CDP-DG(i-13:0/i-16:0) + Pyrophosphate; catalyst: Phosphatidate cytidylyltransferase 2 (CDS2); EC 2.7.7.41
5. CDP-DG(i-13:0/i-16:0) + Glycerol 3-phosphate => Cytidine monophosphate + PGP(i-13:0/i-16:0); catalyst: CDP-diacylglycerol--glycerol-3-phosphate 3-phosphatidyltransferase, mitochondrial (PGS1); EC 2.7.8.5
6. Water + PGP(i-13:0/i-16:0) => PG(i-13:0/i-16:0) + Phosphate; catalyst: Phosphatidylglycerophosphatase and protein-tyrosine phosphatase 1 (PTPMT1)
7. PG(i-13:0/i-16:0) + CDP-DG(i-15:0/i-13:0) => Cytidine monophosphate + CL(i-13:0/i-16:0/i-15:0/i-13:0); catalyst: Cardiolipin synthase (CRLS1)

Linked pathways
Glycolysis via Dihydroxyacetone phosphate

References
PMID 16678169, PMID 21173190, PMID 22409430, PMID 18238778, PMID 16460752, PMID 24549054, PMID 7772607, PMID 14702039, PMID 17974005